1034345.3 (emmamglass/ProbioticsAndWomensHealth): Lysine biosynthesis
Organism: Senegalimassilia anaerobia JC110
12 reactions and 16 genes.
The model file names no subsystems; reactions are grouped by the subsystem or pathway that their identifiers have in BiGG, VMH, KEGG or MetaCyc, so a group may be only a fragment of its pathway.
Gene identifiers with a prefix, such as sti:Sthe_2225, appear to be sequence matches in KEGG and can belong to other species.

reaction | equation | compartment | EC | gene rule | PMID
rxn17384_c: 2-Aminoadipic Aminotransferase | L-2-Aminoadipate + 2-Oxoglutarate <-> 2-Oxoadipate + L-Glutamate | cytosol | 2.6.1.39 | sti:Sthe_2225 or arz:AUT26_18425 or ctm:Cabther_A1999 | -
rxn03087_c: N-Succinyl-L-2,6-Diaminoheptanedioate:2-Oxoglutarate Amino-Transferase | 2-Oxoglutarate + N-Succinyl-L-2,6-diaminopimelate <-> N-Succinyl-L-2-amino-6-oxopimelate + L-Glutamate | cytosol | 2.6.1.17 | eyy:EGYY_08810 | -
rxn03031_c: Succinyl-Coa:2,3,4,5-Tetrahydropyridine-2,6-Dicarboxylate N-Succinyltransferase | H2O + Succinyl-CoA + tetrahydrodipicolinate <-> N-Succinyl-L-2-amino-6-oxopimelate + CoA | cytosol | 2.3.1.117 | - | -
rxn01973_c: N-Succinyl-LL-2,6-diaminoheptanedioate amidohydrolase | N-Succinyl-L-2,6-diaminopimelate + H2O <-> LL-2,6-Diaminopimelate + Succinate | cytosol | 3.5.1.18 | pws:A7983_01480 or eyy:EGYY_01560 | -
rxn27789_c: DAPE | LL-2,6-Diaminopimelate <-> meso-2,6-Diaminopimelate | cytosol | 5.1.1.7 | ddt:AAY81_05735 | -
rxn01991_c: meso-2,6-diaminoheptanedioate:NADP+ oxidoreductase (deaminating) | meso-2,6-Diaminopimelate + H2O + NADP <-> L-2-Amino-6-oxopimelate + NADPH + NH3 + H+ | cytosol | 1.4.1.16 | ccu:Ccur_13630 | -
rxn02011_c: Udp-N-Acetylmuramoyl-L-Alanyl-D-Glutamate:(L)-Meso-2,6-Diaminoheptanedioate Gamma-Ligase (Adp-Forming) | UDP-N-acetylmuramoyl-L-alanyl-D-glutamate + ATP + meso-2,6-Diaminopimelate -> UDP-N-acetylmuramoyl-L-alanyl-D-gamma-glutamyl-meso-2-6-diaminopimelate + ADP + Phosphate + H+ | cytosol | 6.3.2.13 | ele:Elen_2100 or smur:BWP33_05770 | -
rxn13914_c: UDP-N-acetylmuramoyl-L-alanyl-D-glutamyl-meso-2,6-diaminopimeloyl-D-alanyl-D-alanine synthetase | Ala-Ala + UDP-N-acetylmuramoyl-L-alanyl-D-gamma-glutamyl-meso-2-6-diaminopimelate + ATP <-> UDP-N-acetylmuramoyl-L-alanyl-D-glutamyl-6-carboxy-L-lysyl-D-alanyl- D-alanine + ADP + Phosphate + H+ | cytosol | 6.3.2.10, 6.3.2.15 | halk:CUU95_12670 or ele:Elen_2099 or net:Neut_0907 | -
rxn27788_c: DAP-decarboxylase | H+ + meso-2,6-Diaminopimelate -> L-Lysine + CO2 | cytosol | 4.1.1.20 | eyy:EGYY_24160 | -
rxn24414_c: Ll-Dap Aminotransferase | 2-Oxoglutarate + LL-2,6-Diaminopimelate -> H2O + L-Glutamate + H+ + tetrahydrodipicolinate | cytosol | 2.6.1.83 | cbac:JI75_00665 | -
rxn27816_c: (S)-2,3,4,5-tetrahydropyridine-2,6-dicarboxylate:NAD(P)+ oxidoreductase | tetrahydrodipicolinate + NAD <-> Dihydrodipicolinate + NADH + H+ | cytosol | 1.3.1.26 | eyy:EGYY_14220 | -
rxn27815_c: (S)-2,3,4,5-tetrahydropyridine-2,6-dicarboxylate:NAD(P)+ oxidoreductase | NADP + tetrahydrodipicolinate <-> NADPH + H+ + Dihydrodipicolinate | cytosol | 1.3.1.26 | eyy:EGYY_14220 | -